Pathway: Microbial metabolism in diverse environments - Nocardia arthritidis (part 2 of 3)
KEGG pathway nah01120
Organism: Nocardia arthritidis (Prokaryotes > Bacteria > Actinomycetota > Nocardia)
Genes are placed on KEGG's reference pathway by orthology. The organism may not use every step.
Only part of this genome's gene assignments is listed here.

Further reactions
* 3-Oxo-5,6-dehydrosuberyl-CoA <=> 5-Carboxy-2-pentenoyl-CoA. 3-Oxo-5,6-dehydrosuberyl-CoA + CoA <=> 5-Carboxy-2-pentenoyl-CoA + Acetyl-CoA (R09839, EC 2.3.1.223). Catalysed by 2-(1,2-epoxy-1,2-dihydrophenyl)acetyl-CoA isomerase: F5544_34190.
* 5-Carboxy-2-pentenoyl-CoA <=> (3S)-3-Hydroxyadipyl-CoA. 5-Carboxy-2-pentenoyl-CoA + H2O <=> (3S)-3-Hydroxyadipyl-CoA (R06942, EC 4.2.1.17). Catalysed by enoyl-CoA hydratase: F5544_07190, F5544_34830; 3-hydroxyacyl-CoA dehydrogenase / enoyl-CoA hydratase / 3-hydroxybutyryl-CoA epimerase: F5544_01515.
* (3S)-3-Hydroxyadipyl-CoA <=> 3-Oxoadipyl-CoA. (3S)-3-Hydroxyadipyl-CoA + NAD+ <=> 3-Oxoadipyl-CoA + NADH + H+ (R06941, EC 1.1.1.157, 1.1.1.35). Catalysed by 3-hydroxyacyl-CoA dehydrogenase: F5544_39880; 3-hydroxybutyryl-CoA dehydrogenase: F5544_41665; 3-hydroxyacyl-CoA dehydrogenase / enoyl-CoA hydratase / 3-hydroxybutyryl-CoA epimerase: F5544_01515.
* 3-Oxoadipyl-CoA <=> Succinyl-CoA. Succinyl-CoA + Acetyl-CoA <=> CoA + 3-Oxoadipyl-CoA (R00829, EC 2.3.1.16). Catalysed by acetyl-CoA acyltransferase: F5544_06175, F5544_21860, F5544_36985, F5544_44535.
* Acetate <=> Acetyl-CoA. ATP + Acetate + CoA <=> AMP + Diphosphate + Acetyl-CoA (R00235, EC 6.2.1.1). Catalysed by acetyl-CoA synthetase: acs (F5544_01955), acs (F5544_15515), F5544_33820.
* 10-Formyltetrahydrofolate <=> 5,10-Methenyltetrahydrofolate. 5,10-Methenyltetrahydrofolate + H2O <=> 10-Formyltetrahydrofolate + H+ (R01655, EC 3.5.4.9). Catalysed by methylenetetrahydrofolate dehydrogenase (NADP+) / methenyltetrahydrofolate cyclohydrolase: F5544_27005.
* 5,10-Methenyltetrahydrofolate <=> 5,10-Methylenetetrahydrofolate. 5,10-Methylenetetrahydrofolate + NADP+ <=> 5,10-Methenyltetrahydrofolate + NADPH (R01220, EC 1.5.1.5). Catalysed by methylenetetrahydrofolate dehydrogenase (NADP+) / methenyltetrahydrofolate cyclohydrolase: F5544_27005.
* 5,10-Methylenetetrahydrofolate <=> 5-Methyltetrahydrofolate. 5-Methyltetrahydrofolate + NAD+ <=> 5,10-Methylenetetrahydrofolate + NADH + H+ (R07168, EC 1.5.1.54). Catalysed by methylenetetrahydrofolate reductase (NADH): F5544_15130.
* D-Galactonate <=> 2-Dehydro-3-deoxy-D-galactonate. D-Galactonate <=> 2-Dehydro-3-deoxy-D-galactonate + H2O (R03033, EC 4.2.1.6). Catalysed by galactonate dehydratase: dgoD (F5544_25590).
* 3-Oxopropanoate <=> Acetyl-CoA. 3-Oxopropanoate + CoA + NAD+ <=> Acetyl-CoA + CO2 + NADH + H+ (R00705, EC 1.2.1.18, 1.2.1.27). Catalysed by malonate-semialdehyde dehydrogenase (acetylating) / methylmalonate-semialdehyde dehydrogenase: mmsA (F5544_07170), mmsA (F5544_32455).
* 3-Oxopropanoate <=> Acetyl-CoA. 3-Oxopropanoate + CoA + NADP+ <=> Acetyl-CoA + CO2 + NADPH + H+ (R00706, EC 1.2.1.18). Catalysed by malonate-semialdehyde dehydrogenase (acetylating) / methylmalonate-semialdehyde dehydrogenase: mmsA.
* D-Fructose 6-phosphate <=> D-Fructose 1,6-bisphosphate. ATP + D-Fructose 6-phosphate <=> ADP + D-Fructose 1,6-bisphosphate (R00756, EC 2.7.1.11). Catalysed by 6-phosphofructokinase 2: F5544_23340; ATP-dependent phosphofructokinase / diphosphate-dependent phosphofructokinase: F5544_34575.
* 2-Oxo-2,3-dihydrofuran-5-acetate <=> 3-Oxoadipate. 2-Oxo-2,3-dihydrofuran-5-acetate + H2O <=> 3-Oxoadipate (R02991, EC 3.1.1.24). Catalysed by 3-oxoadipate enol-lactonase: F5544_05970.
* Acetaldehyde <=> Acetate. Acetaldehyde + NAD+ + H2O <=> Acetate + NADH + H+ (R00710, EC 1.2.1.3). Catalysed by aldehyde dehydrogenase (NAD+): F5544_44145.
* Glycolate <=> Glyoxylate. Glycolate + Oxygen <=> Glyoxylate + Hydrogen peroxide (R00475, EC 1.1.3.15). Catalysed by glycolate dehydrogenase FAD-linked subunit: F5544_06960.
* Glycolate <=> Glyoxylate. Glycolate + Acceptor <=> Glyoxylate + Reduced acceptor (R00476, EC 1.1.99.14). Catalysed by glycolate dehydrogenase FAD-linked subunit: F5544_06960.
* Fumarate + Acetoacetate <=> 4-Fumarylacetoacetate. Acetoacetate + Fumarate <=> 4-Fumarylacetoacetate + H2O (R01364, EC 3.7.1.2). Catalysed by fumarylacetoacetase: fahA (F5544_42215).
* (S)-Malate <=> Glyoxylate. (S)-Malate + CoA <=> Acetyl-CoA + H2O + Glyoxylate (R00472, EC 2.3.3.9). Catalysed by malate synthase: F5544_20620.
* Pyruvate <=> Phosphoenolpyruvate. ATP + Pyruvate <=> ADP + Phosphoenolpyruvate (R00200, EC 2.7.1.40). Catalysed by pyruvate kinase: pyk (F5544_15970).
* Phosphoenolpyruvate <=> 3-Phosphonopyruvate (R00661, EC 5.4.2.9). Catalysed by phosphoenolpyruvate phosphomutase: F5544_23990.
* 3-Phosphonopyruvate <=> Phosphonoacetaldehyde. 3-Phosphonopyruvate <=> Phosphonoacetaldehyde + CO2 (R04053, EC 4.1.1.82). Catalysed by phosphonopyruvate decarboxylase: F5544_23985.
* Phosphoenolpyruvate <=> Enolpyruvoyl-2-diphospho-5'-guanosine. Phosphoenolpyruvate + GTP <=> Enolpyruvoyl-2-diphospho-5'-guanosine + Diphosphate (R12646, EC 2.7.7.105). Catalysed by 2-phospho-L-lactate/phosphoenolpyruvate guanylyltransferase: cofC.
* Enolpyruvoyl-2-diphospho-5'-guanosine + 7,8-Didemethyl-8-hydroxy-5-deazariboflavin <=> Dehydro coenzyme F420-0. Enolpyruvoyl-2-diphospho-5'-guanosine + 7,8-Didemethyl-8-hydroxy-5-deazariboflavin <=> GMP + Dehydro coenzyme F420-0 (R12648, EC 2.7.8.28). Catalysed by LPPG:FO 2-phospho-L-lactate transferase: F5544_37075.
* Dehydro coenzyme F420-0 <=> Coenzyme F420-0. Coenzyme F420-0 + FMN <=> Dehydro coenzyme F420-0 + Reduced FMN (R12720, EC 1.3.8.17). Catalysed by dehydro coenzyme F420 reductase / coenzyme F420-0:L-glutamate ligase / coenzyme F420-1:gamma-L-glutamate ligase: F5544_37070.
* Pyruvate <=> Acetyl-CoA. Pyruvate + CoA + NAD+ <=> Acetyl-CoA + CO2 + NADH + H+ (R00209, EC 1.2.1.104). Catalysed by pyruvate dehydrogenase E1 component subunit alpha: pdhA (F5544_18905); pyruvate dehydrogenase E1 component subunit beta: F5544_18900; pyruvate dehydrogenase E1 component: aceE (F5544_14400), F5544_18325; dihydrolipoyl dehydrogenase: lpdA (F5544_18910), lpdA (F5544_41940); pyruvate dehydrogenase E2 component (dihydrolipoyllysine-residue acetyltransferase): sucB (F5544_14860), F5544_18895.
* Succinate semialdehyde <=> Succinate. Succinate semialdehyde + NAD+ + H2O <=> Succinate + NADH + H+ (R00713, EC 1.2.1.16, 1.2.1.24). Catalysed by succinate-semialdehyde dehydrogenase / glutarate-semialdehyde dehydrogenase: F5544_04785, F5544_17705, F5544_27045, F5544_40235; succinate-semialdehyde dehydrogenase: F5544_26980.
* Succinate semialdehyde <=> Succinate. Succinate semialdehyde + NADP+ + H2O <=> Succinate + NADPH + H+ (R00714, EC 1.2.1.16, 1.2.1.79). Catalysed by succinate-semialdehyde dehydrogenase / glutarate-semialdehyde dehydrogenase: F5544_04785, F5544_17705, F5544_27045, F5544_40235; succinate-semialdehyde dehydrogenase: F5544_26980.
* (S)-3-Hydroxybutanoyl-CoA <=> Acetoacetyl-CoA. (S)-3-Hydroxybutanoyl-CoA + NADP+ <=> Acetoacetyl-CoA + NADPH + H+ (R01976, EC 1.1.1.157). Catalysed by 3-hydroxybutyryl-CoA dehydrogenase: F5544_41665.
* Oxaloacetate <=> Phosphoenolpyruvate. GTP + Oxaloacetate <=> GDP + Phosphoenolpyruvate + CO2 (R00431, EC 4.1.1.32). Catalysed by phosphoenolpyruvate carboxykinase (GTP): F5544_33540, F5544_44170.
* Oxaloacetate <=> Phosphoenolpyruvate. ITP + Oxaloacetate <=> IDP + Phosphoenolpyruvate + CO2 (R00726, EC 4.1.1.32). Catalysed by phosphoenolpyruvate carboxykinase (GTP): F5544_33540, F5544_44170.
* Adipate semialdehyde <=> Adipate. Adipate semialdehyde + NADP+ + H2O <=> Adipate + NADPH + H+ (R05099, EC 1.2.1.4). Catalysed by NADP-dependent aldehyde dehydrogenase: F5544_03970, F5544_18980.
* L-Glutamate <=> L-Glutamine. 2 L-Glutamate + NADP+ <=> L-Glutamine + 2-Oxoglutarate + NADPH + H+ (R00114, EC 1.4.1.13). Catalysed by glutamate synthase (NADPH) large chain: gltB; glutamate synthase (NADPH) small chain: gltD.
* L-Glutamate <=> 2-Oxoglutarate. L-Glutamate + NAD+ + H2O <=> 2-Oxoglutarate + Ammonia + NADH + H+ (R00243, EC 1.4.1.2). Catalysed by glutamate dehydrogenase: F5544_11155.
* 2-Oxoglutarate <=> Succinyl-CoA. 2-Oxoglutarate + CoA + NAD+ <=> Succinyl-CoA + CO2 + NADH + H+ (R08549, EC 1.2.1.105). Catalysed by dihydrolipoyl dehydrogenase: lpdA; multifunctional 2-oxoglutarate metabolism enzyme: F5544_37475.
* L-Glutamate <=> 4-Aminobutanoate. L-Glutamate <=> 4-Aminobutanoate + CO2 (R00261, EC 4.1.1.15). Catalysed by glutamate decarboxylase: F5544_03065, F5544_31235.
* 4-Aminobutanoate <=> Succinate semialdehyde. 4-Aminobutanoate + 2-Oxoglutarate <=> Succinate semialdehyde + L-Glutamate (R01648, EC 2.6.1.19). Catalysed by 4-aminobutyrate aminotransferase / (S)-3-amino-2-methylpropionate transaminase / 5-aminovalerate transaminase: gabT.
* L-Glutamate <=> L-Glutamyl-tRNA(Glu). tRNA(Glu) + L-Glutamate + ATP <=> L-Glutamyl-tRNA(Glu) + Diphosphate + AMP (R05578, EC 6.1.1.17). Catalysed by glutamyl-tRNA synthetase: F5544_01280, F5544_34290.
* L-Glutamyl-tRNA(Glu) <=> (S)-4-Amino-5-oxopentanoate. L-Glutamyl-tRNA(Glu) + NADPH + H+ <=> (S)-4-Amino-5-oxopentanoate + tRNA(Glu) + NADP+ (R04109, EC 1.2.1.70). Catalysed by glutamyl-tRNA reductase: F5544_41325.
* (S)-4-Amino-5-oxopentanoate <=> 5-Aminolevulinate. 5-Aminolevulinate <=> (S)-4-Amino-5-oxopentanoate (R02272, EC 5.4.3.8). Catalysed by glutamate-1-semialdehyde 2,1-aminomutase: F5544_08375, F5544_09830, F5544_17110, F5544_20385, hemL (F5544_41265).
* 5-Aminolevulinate <=> Porphobilinogen. 2 5-Aminolevulinate <=> Porphobilinogen + 2 H2O (R00036, EC 4.2.1.24). Catalysed by porphobilinogen synthase: hemB (F5544_41295).
* Porphobilinogen <=> Hydroxymethylbilane. 4 Porphobilinogen + H2O <=> Hydroxymethylbilane + 4 Ammonia (R00084, EC 2.5.1.61). Catalysed by hydroxymethylbilane synthase: hemC (F5544_10300), hemC (F5544_41320).
* Hydroxymethylbilane <=> Uroporphyrinogen III. Hydroxymethylbilane <=> Uroporphyrinogen III + H2O (R03165, EC 4.2.1.75). Catalysed by uroporphyrinogen-III synthase: F5544_36700; uroporphyrinogen III methyltransferase / synthase: F5544_41315.
* Uroporphyrinogen III <=> Precorrin 2. 2 S-Adenosyl-L-methionine + Uroporphyrinogen III <=> 2 S-Adenosyl-L-homocysteine + Precorrin 2 (R03194, EC 2.1.1.107). Catalysed by uroporphyrin-III C-methyltransferase / precorrin-2 dehydrogenase / sirohydrochlorin ferrochelatase: cobA (F5544_32505); uroporphyrinogen III methyltransferase / synthase: F5544_41315.
* Precorrin 2 <=> Sirohydrochlorin. Precorrin 2 + NAD+ <=> Sirohydrochlorin + NADH + H+ (R03947, EC 1.3.1.76). Catalysed by uroporphyrin-III C-methyltransferase / precorrin-2 dehydrogenase / sirohydrochlorin ferrochelatase: cobA.
* Isocitrate <=> Glyoxylate. Isocitrate <=> Succinate + Glyoxylate (R00479, EC 4.1.3.1). Catalysed by isocitrate/methylisocitrate lyase: aceA.
* 3-Phospho-D-glycerate <=> 3-Phosphonooxypyruvate. 3-Phospho-D-glycerate + NAD+ <=> 3-Phosphonooxypyruvate + NADH + H+ (R01513, EC 1.1.1.95). Catalysed by D-3-phosphoglycerate dehydrogenase / 2-oxoglutarate reductase: F5544_34320.
* D-Fructose 6-phosphate <=> D-Erythrose 4-phosphate. D-Fructose 6-phosphate + Orthophosphate <=> Acetyl phosphate + D-Erythrose 4-phosphate + H2O (R00761, EC 4.1.2.22). Catalysed by xylulose-5-phosphate/fructose-6-phosphate phosphoketolase: F5544_08680.
* D-Fructose 6-phosphate <=> D-Fructose 1,6-bisphosphate. Diphosphate + D-Fructose 6-phosphate <=> Orthophosphate + D-Fructose 1,6-bisphosphate (R00764, EC 2.7.1.90). Catalysed by ATP-dependent phosphofructokinase / diphosphate-dependent phosphofructokinase: F5544_34575.
* D-Ribose 5-phosphate <=> 5-Phospho-alpha-D-ribose 1-diphosphate. ATP + D-Ribose 5-phosphate <=> AMP + 5-Phospho-alpha-D-ribose 1-diphosphate (R01049, EC 2.7.6.1). Catalysed by ribose-phosphate pyrophosphokinase: F5544_39465.
* L-Lysine <=> N6-Hydroxy-L-lysine. L-Lysine + Oxygen + NADPH + H+ <=> N6-Hydroxy-L-lysine + NADP+ + H2O (R00448, EC 1.14.13.59). Catalysed by lysine N6-hydroxylase: F5544_07265.
* Hydrogen sulfide + O-Acetyl-L-serine <=> Acetate + L-Cysteine. O-Acetyl-L-serine + Hydrogen sulfide <=> L-Cysteine + Acetate (R00897, EC 2.5.1.47). Catalysed by cysteine synthase: F5544_41195.
* L-Serine <=> 5,10-Methylenetetrahydromethanopterin. L-Serine + 5,6,7,8-Tetrahydromethanopterin <=> 5,10-Methylenetetrahydromethanopterin + Glycine + H2O (R09099, EC 2.1.2.1). Catalysed by glycine hydroxymethyltransferase: F5544_24835, F5544_38415.
* 2-Phospho-D-glycerate <=> 3-Phospho-D-glycerate (R01518, EC 5.4.2.11). Catalysed by 2,3-bisphosphoglycerate-dependent phosphoglycerate mutase: F5544_41450.
* alpha-D-Glucose 6-phosphate <=> beta-D-Fructose 6-phosphate (R02740, EC 5.3.1.9). Catalysed by glucose-6-phosphate isomerase: F5544_40240.
* Homogentisate <=> 4-Maleylacetoacetate. Homogentisate + Oxygen <=> 4-Maleylacetoacetate (R02519, EC 1.13.11.5). Catalysed by homogentisate 1,2-dioxygenase: F5544_42210.
* Maleylpyruvate <=> 3-Fumarylpyruvate (R03868, EC 5.2.1.4). Catalysed by maleylpyruvate isomerase: F5544_01150.
* 3-Fumarylpyruvate <=> Fumarate + Pyruvate. 3-Fumarylpyruvate + H2O <=> Fumarate + Pyruvate (R01085, EC 3.7.1.5). Catalysed by acylpyruvate hydrolase: F5544_00265.
* S-(Hydroxymethyl)glutathione <=> S-Formylglutathione. S-(Hydroxymethyl)glutathione + NAD+ <=> S-Formylglutathione + NADH + H+ (R06983, EC 1.1.1.284). Catalysed by S-(hydroxymethyl)glutathione dehydrogenase / alcohol dehydrogenase: F5544_13920.
* D-Gluconic acid <=> 6-Phospho-D-gluconate. ATP + D-Gluconic acid <=> ADP + 6-Phospho-D-gluconate (R01737, EC 2.7.1.12). Catalysed by gluconokinase: F5544_19650.
* 2-Dehydro-3-deoxy-D-gluconate <=> (4S)-4,6-Dihydroxy-2,5-dioxohexanoate. 2-Dehydro-3-deoxy-D-gluconate + NAD+ <=> (4S)-4,6-Dihydroxy-2,5-dioxohexanoate + NADH + H+ (R01542, EC 1.1.1.127). Catalysed by 2-dehydro-3-deoxy-D-gluconate 5-dehydrogenase: F5544_39780.
* L-Aspartate 4-semialdehyde <=> (2S,4S)-4-Hydroxy-2,3,4,5-tetrahydrodipicolinate. L-Aspartate 4-semialdehyde + Pyruvate <=> (2S,4S)-4-Hydroxy-2,3,4,5-tetrahydrodipicolinate + H2O (R10147, EC 4.3.3.7). Catalysed by 4-hydroxy-tetrahydrodipicolinate synthase: F5544_14140, F5544_18230, dapA (F5544_18940), F5544_19630, dapA (F5544_32175).
* L-2,4-Diaminobutanoate <=> 1,3-Diaminopropane. L-2,4-Diaminobutanoate <=> 1,3-Diaminopropane + CO2 (R07650, EC 4.1.1.86). Catalysed by L-2,4-diaminobutyrate decarboxylase: F5544_31165.
* Ectoine <=> 5-Hydroxyectoine. Ectoine + 2-Oxoglutarate + Oxygen <=> 5-Hydroxyectoine + Succinate + CO2 (R08050, EC 1.14.11.55). Catalysed by ectoine hydroxylase: thpD (F5544_23680).
* 3-Hydroxypimeloyl-CoA <=> 3-Oxopimeloyl-CoA. 3-Hydroxypimeloyl-CoA + NAD+ <=> 3-Oxopimeloyl-CoA + NADH + H+ (R05305, EC 1.1.1.35). Catalysed by 3-hydroxyacyl-CoA dehydrogenase / enoyl-CoA hydratase / 3-hydroxybutyryl-CoA epimerase: F5544_01515.
* 3-Oxopimeloyl-CoA <=> Glutaryl-CoA. 3-Oxopimeloyl-CoA + CoA <=> Glutaryl-CoA + Acetyl-CoA (R05586, EC 2.3.1.16). Catalysed by acetyl-CoA acyltransferase: F5544_06175, F5544_21860, F5544_36985, F5544_44535.
* Xanthine <=> Urate. Xanthine + NAD+ + H2O <=> Urate + NADH + H+ (R02103, EC 1.17.1.4). Catalysed by xanthine dehydrogenase YagR molybdenum-binding subunit: F5544_37770; xanthine dehydrogenase YagS FAD-binding subunit: F5544_37775; xanthine dehydrogenase YagT iron-sulfur-binding subunit: F5544_37780.
* Urate <=> 5-Hydroxyisourate. Urate + Oxygen + H2O <=> 5-Hydroxyisourate + Hydrogen peroxide (R02106, EC 1.7.3.3). Catalysed by urate oxidase: pucL (F5544_19135), pucL (F5544_19190), pucL (F5544_41710).
* 5-Hydroxyisourate <=> 5-Hydroxy-2-oxo-4-ureido-2,5-dihydro-1H-imidazole-5-carboxylate. 5-Hydroxyisourate + H2O <=> 5-Hydroxy-2-oxo-4-ureido-2,5-dihydro-1H-imidazole-5-carboxylate (R06601, EC 3.5.2.17). Catalysed by 5-hydroxyisourate hydrolase: uraH (F5544_19130), uraH (F5544_19185), uraH (F5544_41715).
* 5-Hydroxy-2-oxo-4-ureido-2,5-dihydro-1H-imidazole-5-carboxylate <=> (S)-Allantoin. 5-Hydroxy-2-oxo-4-ureido-2,5-dihydro-1H-imidazole-5-carboxylate <=> (S)-Allantoin + CO2 (R06604, EC 4.1.1.97). Catalysed by 2-oxo-4-hydroxy-4-carboxy-5-ureidoimidazoline decarboxylase: uraD (F5544_19125), uraD (F5544_19180).
* (S)-Allantoin <=> Allantoate. (S)-Allantoin + H2O <=> Allantoate (R02425, EC 3.5.2.5). Catalysed by allantoinase: allB (F5544_19225); allantoinase: puuE (F5544_41680).
* Allantoate <=> (S)-Ureidoglycolate + Urea. Allantoate + H2O <=> (S)-Ureidoglycolate + Urea (R02422, EC 3.5.3.4). Catalysed by allantoicase: alc (F5544_19230), F5544_41685.
* Urea <=> HCO3- + Ammonia. Urea + 2 H2O <=> HCO3- + 2 Ammonia (R13420, EC 3.5.1.5). Catalysed by urease subunit alpha: F5544_20825; urease subunit beta: F5544_20820; urease subunit gamma: F5544_20815.
* Ammonia <=> L-Glutamine. ATP + L-Glutamate + Ammonia <=> ADP + Orthophosphate + L-Glutamine (R00253, EC 6.3.1.2). Catalysed by glutamine synthetase: F5544_11785, F5544_14715, glnA (F5544_14780), glnA (F5544_26500), F5544_31140, F5544_35175.
* (S)-Allantoin <=> (R)(-)-Allantoin (R03925, EC 5.1.99.3). Catalysed by allantoin racemase: F5544_16830.
* 1,3,7-Trimethyluric acid <=> 3,6,8-Trimethylallantoin. 1,3,7-Trimethyluric acid + Oxygen + 2 H2O <=> 3,6,8-Trimethylallantoin + CO2 + Hydrogen peroxide (R07981, EC 1.7.3.3). Catalysed by urate oxidase: pucL.
* Acrylic acid <=> Acrylamide. Acrylic acid + Ammonia <=> Acrylamide + H2O (R05551, EC 3.5.1.4). Catalysed by amidase: F5544_02205, F5544_06715, F5544_12090, F5544_12470, F5544_19250, F5544_23180, F5544_23185, F5544_36215, F5544_38700.
* 3'-Phosphoadenylyl sulfate <=> Adenylyl sulfate. 3'-Phosphoadenylyl sulfate + H2O <=> Adenylyl sulfate + Orthophosphate (R00508, EC 3.1.3.7). Catalysed by bifunctional oligoribonuclease and PAP phosphatase NrnA: F5544_32355.
* O-Succinyl-L-homoserine + Hydrogen sulfide <=> L-Homocysteine + Succinate (R01288, EC 2.5.1.48). Catalysed by cystathionine gamma-synthase: F5544_38855.
* Methanethiol <=> Dimethyl sulfide. S-Adenosyl-L-methionine + Methanethiol <=> S-Adenosyl-L-homocysteine + Dimethyl sulfide (R11546, EC 2.1.1.334). Catalysed by methanethiol S-methyltransferase: F5544_24690.
* Anthranilate <=> Anthraniloyl-CoA. ATP + Anthranilate + CoA <=> AMP + Diphosphate + Anthraniloyl-CoA (R00982, EC 6.2.1.32). Catalysed by 2-aminobenzoate-CoA ligase: F5544_00280, F5544_18265.
* Anthraniloyl-CoA <=> 2-Amino-5-oxocyclohex-1-enecarbonyl-CoA. Anthraniloyl-CoA + Oxygen + 2 NADH + 2 H+ <=> 2-Amino-5-oxocyclohex-1-enecarbonyl-CoA + H2O + 2 NAD+ (R03998, EC 1.14.13.40). Catalysed by anthraniloyl-CoA monooxygenase: F5544_00285.
* Anthraniloyl-CoA <=> 2-Amino-5-oxocyclohex-1-enecarbonyl-CoA. Anthraniloyl-CoA + Oxygen + 2 NADPH + 2 H+ <=> 2-Amino-5-oxocyclohex-1-enecarbonyl-CoA + H2O + 2 NADP+ (R03999, EC 1.14.13.40). Catalysed by anthraniloyl-CoA monooxygenase: F5544_00285.
* Thiosulfate <=> Sulfite. Thiosulfate + Cyanide ion <=> Sulfite + Thiocyanate (R01931, EC 2.8.1.1). Catalysed by thiosulfate/3-mercaptopyruvate sulfurtransferase: F5544_03260, F5544_06775, F5544_07085.
* Parapyruvate <=> Pyruvate. Parapyruvate <=> 2 Pyruvate (R00008, EC 4.1.3.17). Catalysed by 4-hydroxy-4-methyl-2-oxoglutarate aldolase: F5544_36420.
* D-Glucose 1-phosphate <=> UDP-glucose. UTP + D-Glucose 1-phosphate <=> Diphosphate + UDP-glucose (R00289, EC 2.7.7.9). Catalysed by UTP--glucose-1-phosphate uridylyltransferase: F5544_15380, F5544_31265, F5544_40010.
* UDP-glucose <=> UDP-glucuronate. UDP-glucose + H2O + 2 NAD+ <=> UDP-glucuronate + 2 NADH + 2 H+ (R00286, EC 1.1.1.22). Catalysed by UDPglucose 6-dehydrogenase: F5544_43030.
* 4-Carboxy-4-hydroxy-2-oxoadipate <=> Pyruvate + Oxaloacetate. 4-Carboxy-4-hydroxy-2-oxoadipate <=> Oxaloacetate + Pyruvate (R00350, EC 4.1.3.17). Catalysed by 4-hydroxy-4-methyl-2-oxoglutarate aldolase: F5544_36420.
* O-Phospho-L-serine <=> L-Serine. O-Phospho-L-serine + H2O <=> L-Serine + Orthophosphate (R00582, EC 3.1.3.3). Catalysed by phosphoserine phosphatase: F5544_04070, serB (F5544_34860).
* Ethanol <=> Acetaldehyde. Ethanol + NADP+ <=> Acetaldehyde + NADPH + H+ (R00746, EC 1.1.1.2). Catalysed by alcohol dehydrogenase (NADP+): F5544_41635.
* Ethanol <=> Acetaldehyde. Ethanol + NAD+ <=> Acetaldehyde + NADH + H+ (R00754, EC 1.1.1.1). Catalysed by alcohol dehydrogenase: F5544_23755; S-(hydroxymethyl)glutathione dehydrogenase / alcohol dehydrogenase: F5544_13920; alcohol dehydrogenase, propanol-preferring: F5544_20310, F5544_36310.
* D-Fructose 1-phosphate <=> Glycerone phosphate. D-Fructose 1-phosphate <=> Glycerone phosphate + D-Glyceraldehyde (R02568, EC 4.1.2.13). Catalysed by fructose-bisphosphate aldolase, class II: F5544_41815, fbaA.
* alpha-D-Glucose <=> beta-D-Glucose (R01602, EC 5.1.3.3). Catalysed by aldose 1-epimerase: F5544_21855, F5544_23645.
* D-Glucono-1,5-lactone <=> D-Gluconic acid. D-Glucono-1,5-lactone + H2O <=> D-Gluconic acid (R01519, EC 3.1.1.17). Catalysed by gluconolactonase: F5544_36150.
* beta-D-Glucose <=> beta-D-Glucose 6-phosphate. ATP + beta-D-Glucose <=> ADP + beta-D-Glucose 6-phosphate (R01600, EC 2.7.1.2). Catalysed by glucokinase: F5544_14995, F5544_41455, F5544_41800.
* beta-D-Glucose <=> beta-D-Glucose 6-phosphate. Polyphosphate + beta-D-Glucose <=> Polyphosphate + beta-D-Glucose 6-phosphate (R02187, EC 2.7.1.63). Catalysed by polyphosphate glucokinase: F5544_29445.
* alpha-D-Glucose <=> alpha-D-Glucose 6-phosphate. ATP + alpha-D-Glucose <=> ADP + alpha-D-Glucose 6-phosphate (R01786, EC 2.7.1.2). Catalysed by glucokinase: F5544_14995, F5544_41455, F5544_41800.
* alpha-D-Glucose <=> alpha-D-Glucose 6-phosphate. Polyphosphate + alpha-D-Glucose <=> Polyphosphate + alpha-D-Glucose 6-phosphate (R02189, EC 2.7.1.63). Catalysed by polyphosphate glucokinase: F5544_29445.
* D-Glucose 1-phosphate <=> alpha-D-Glucose 6-phosphate (R00959, EC 5.4.2.2). Catalysed by phosphoglucomutase: F5544_35785.
* Butanal <=> Butanoyl-CoA. Butanal + CoA + NAD+ <=> Butanoyl-CoA + NADH + H+ (R01172, EC 1.2.1.10). Catalysed by acetaldehyde dehydrogenase: F5544_02615.
* Butanoyl-CoA <=> Crotonoyl-CoA. Butanoyl-CoA + NADP+ <=> Crotonoyl-CoA + NADPH + H+ (R09738, EC 1.3.1.86). Catalysed by crotonyl-CoA reductase: ccrA (F5544_31360).
* myo-Inositol <=> 2,4,6/3,5-Pentahydroxycyclohexanone. myo-Inositol + NAD+ <=> 2,4,6/3,5-Pentahydroxycyclohexanone + NADH + H+ (R01183, EC 1.1.1.18). Catalysed by myo-inositol 2-dehydrogenase / D-chiro-inositol 1-dehydrogenase: F5544_34400.
* 2,4,6/3,5-Pentahydroxycyclohexanone <=> 3D-3,5/4-Trihydroxycyclohexane-1,2-dione. 2,4,6/3,5-Pentahydroxycyclohexanone <=> 3D-3,5/4-Trihydroxycyclohexane-1,2-dione + H2O (R02782, EC 4.2.1.44). Catalysed by inosose dehydratase: F5544_34390.
* 3D-3,5/4-Trihydroxycyclohexane-1,2-dione <=> 5-Deoxy-D-glucuronate. 3D-3,5/4-Trihydroxycyclohexane-1,2-dione + H2O <=> 5-Deoxy-D-glucuronate (R08603, EC 3.7.1.22). Catalysed by 3D-(3,5/4)-trihydroxycyclohexane-1,2-dione acylhydrolase (decyclizing): iolD (F5544_34355).
* 5-Deoxy-D-glucuronate <=> 2-Deoxy-5-keto-D-gluconic acid (R08503, EC 5.3.1.30). Catalysed by 5-deoxy-glucuronate isomerase: iolB (F5544_34360).
* 2-Deoxy-5-keto-D-gluconic acid <=> 2-Deoxy-5-keto-D-gluconic acid 6-phosphate. 2-Deoxy-5-keto-D-gluconic acid + ATP <=> 2-Deoxy-5-keto-D-gluconic acid 6-phosphate + ADP (R05661, EC 2.7.1.92). Catalysed by 5-dehydro-2-deoxygluconokinase: iolC (F5544_34370).
* Benzoyl phosphate <=> Benzoate. Benzoyl phosphate + H2O <=> Benzoate + Orthophosphate (R01421, EC 3.6.1.7). Catalysed by acylphosphatase: F5544_33955.
* Cholesterol <=> Cholest-4-en-3-one. Cholesterol + Oxygen <=> Cholest-4-en-3-one + Hydrogen peroxide (R01459, EC 1.1.3.6). Catalysed by cholesterol oxidase: F5544_01700, F5544_20515, F5544_21230, F5544_27715, F5544_30890, F5544_31345.
* Cholest-4-en-3-one <=> Delta4-Dafachronic acid. Cholest-4-en-3-one + 6 Reduced ferredoxin + 6 H+ + 3 Oxygen <=> Delta4-Dafachronic acid + 6 Oxidized ferredoxin + 4 H2O (R11357, EC 1.14.15.29). Catalysed by cholest-4-en-3-one 26-monooxygenase: F5544_02805, F5544_08550, F5544_13885.
* Delta4-Dafachronic acid <=> (25S)-3-Oxocholest-4-en-26-oyl-CoA. ATP + Delta4-Dafachronic acid + CoA <=> AMP + Diphosphate + (25S)-3-Oxocholest-4-en-26-oyl-CoA (R10770, EC 6.2.1.42). Catalysed by 3-oxocholest-4-en-26-oate---CoA ligase: F5544_02860.
